GDP-glucose biosynthesis in Phenylobacterium zucineum
Subsystem of Phenylobacterium-zucineum (paromita98/RECONSTRUCTION-OF-GENOME-SCALE-METABOLIC-MODEL), a genome-scale metabolic model of Phenylobacterium zucineum. It holds 8 reactions and 1 gene.

1. ATP:D-glucose 6-phosphotransferase, EC 2.7.1.1, 2.7.1.2
   D-Glucose + ATP → H+ + ADP + D-glucose-6-phosphate  (cytosol)
   Genes: NC_011144_1_3685032_3684079

2. alpha-D-Glucose 1-phosphate 1,6-phosphomutase, EC 5.4.2.2, 2.7.5.1
   Glucose-1-phosphate ⇌ D-glucose-6-phosphate  (cytosol)

3. D-Ribose 1,5-phosphomutase, EC 5.4.2.2, 2.7.5.1
   Ribose 1-phosphate ⇌ ribose-5-phosphate  (cytosol)

4. ATP:beta-D-glucose 6-phosphotransferase, EC 2.7.1.1, 2.7.1.2
   beta-D-Glucose + ATP → H+ + ADP + beta-D-Glucose 6-phosphate  (cytosol)
   Genes: NC_011144_1_3685032_3684079

5. alpha-D-glucose 1,6-phosphomutase, EC 5.4.2.2, 2.7.5.1
   Glucose-1-phosphate ⇌ beta-D-Glucose 6-phosphate  (cytosol)

6. alpha-D-Hexose 1-phosphate 1,6-phosphomutase, EC 5.4.2.2, 2.7.5.1
   alpha-D-Hexose 1-phosphate ⇌ alpha-D-Hexose 6-phosphate  (cytosol)

7. D-Ribose 1,5-phosphomutase, EC 5.4.2.2, 2.7.5.1
   Ribose 1-phosphate ⇌ alpha-D-Ribose 5-phosphate  (cytosol)

8. ATP:alpha-D-glucose 6-phosphotransferase, EC 2.7.1.1, 2.7.1.2
   ATP + ALPHA-D-GLUCOSE → H+ + ADP + 6-O-phosphonato-alpha-D-glucopyranose  (cytosol)
   Genes: NC_011144_1_3685032_3684079